A KEGG organism pathway
Organism: Mycoplasma capricolum subsp. capripneumoniae ILRI181 (Prokaryotes > Bacteria > Mycoplasmatota > Mycoplasma)
Projected from a reference pathway through KEGG orthologs, so not all of it need apply to this organism.

Reactions:
Adenylyl-[sulfur-carrier protein] => Thiocarboxy-[sulfur-carrier protein]. [Enzyme]-S-sulfanylcysteine + Adenylyl-[sulfur-carrier protein] + Reduced acceptor <=> AMP + Thiocarboxy-[sulfur-carrier protein] + [Enzyme]-cysteine + Acceptor (R07461, EC 2.8.1.4). Catalysed by tRNA uracil 4-sulfurtransferase: thiI (MCCPILRI181_00294).
Thiamin monophosphate => Thiamine. Thiamin monophosphate + H2O <=> Thiamine + Orthophosphate (R02135, EC 3.1.3.100). Catalysed by ribosome biogenesis GTPase / thiamine phosphate phosphatase: rsgA_1 (MCCPILRI181_00323).
Thiamine => Thiamin diphosphate. ATP + Thiamine <=> AMP + Thiamin diphosphate (R00619, EC 2.7.6.2). Catalysed by thiamine pyrophosphokinase: thiN (MCCPILRI181_00321).
Thiamin diphosphate => Thiamin monophosphate. Thiamin diphosphate + H2O <=> Thiamin monophosphate + Orthophosphate (R00615, EC 3.6.1.-). Catalysed by ribosome biogenesis GTPase / thiamine phosphate phosphatase: rsgA_1.
Thiamin diphosphate => Thiamin triphosphate. Thiamin diphosphate + ADP <=> Thiamin triphosphate + AMP (R11319, EC 2.7.4.3). Catalysed by adenylate kinase: adk (MCCPILRI181_00792).
Thiamine => Thiamin monophosphate. ATP + Thiamine <=> ADP + Thiamin monophosphate (R02134, EC 2.7.1.89). Catalysed by thiamine kinase: MCCPILRI181_01024.

Name of this pathway: Thiamine metabolism - Mycoplasma capricolum subsp. capripneumoniae ILRI181
KEGG pathway mcar00730
Class: Metabolism > Metabolism of cofactors and vitamins
